One subsystem of . (ModelSEED/MicrobiomeNotebooks), a genome-scale metabolic model of Roseburia inulinivorans DSM 16841: 12 reactions and 11 genes.
The model file names no subsystems; reactions are grouped by the subsystem or pathway that their identifiers have in BiGG, VMH, KEGG or MetaCyc, so a group may be only a fragment of its pathway.

reaction | equation | compartment | EC | gene rule | PMID
ATP:2-dehydro-3-deoxy-D-gluconate 6-phosphotransferase | ATP + 2-keto-3-deoxygluconate => ADP + H+ + 2-Keto-3-deoxy-6-phosphogluconate | cytosol | 2.7.1.178, 2.7.1.45 | ANKNCD_17530 or ANKNCD_17535 | -
2-dehydro-3-deoxy-D-gluconate-6-phosphate D-glyceraldehyde-3-phosphate-lyase | 2-Keto-3-deoxy-6-phosphogluconate => Pyruvate + Glyceraldehyde3-phosphate | cytosol | 4.1.2.-, 4.1.2.14 | ANKNCD_08630 | -
2-dehydro-3-deoxy-D-gluconate D-glyceraldehyde-lyase (pyruvate-forming) | 2-keto-3-deoxygluconate <=> Pyruvate + D-Glyceraldehyde | cytosol | 4.1.2.-, 4.1.2.51 | ANKNCD_08630 | -
2-deoxy-D-ribose-5-phosphate acetaldehyde-lyase (D-glyceraldehyde-3-phosphate-forming) | deoxyribose-5-phosphate <=> Acetaldehyde + Glyceraldehyde3-phosphate | cytosol | 4.1.2.4 | ANKNCD_02045 | -
Sedoheptulose-7-phosphate:D-glyceraldehyde-3-phosphate glycolaldehyde transferase | Glyceraldehyde3-phosphate + Sedoheptulose7-phosphate <=> ribose-5-phosphate + D-Xylulose5-phosphate | cytosol | 2.2.1.1 | ANKNCD_02955 or ANKNCD_02960 or ANKNCD_02955 or ANKNCD_02960 | -
D-ribose-5-phosphate aldose-ketose-isomerase | ribose-5-phosphate <=> D-Ribulose5-phosphate | cytosol | 5.3.1.6 | ANKNCD_11745 | -
D-Ribulose-5-phosphate 3-epimerase | D-Ribulose5-phosphate <=> D-Xylulose5-phosphate | cytosol | 5.1.3.1 | ANKNCD_17045 | -
ATP:D-ribose-5-phosphate diphosphotransferase | ATP + ribose-5-phosphate <=> AMP + H+ + PRPP | cytosol | 2.7.6.1 | ANKNCD_06585 | -
D-Ribose 1,5-phosphomutase | Ribose 1-phosphate <=> ribose-5-phosphate | cytosol | 5.4.2.2, 5.4.2.7 | ANKNCD_02050 | -
6-Phospho-D-glucono-1,5-lactone lactonohydrolase | H2O + 6-phospho-D-glucono-1-5-lactone => H+ + 6-Phospho-D-gluconate | cytosol | 3.1.1.31 | ANKNCD_12875 | -
2-Deoxy-D-ribose 1-phosphate 1,5-phosphomutase | deoxyribose-1-phosphate <=> deoxyribose-5-phosphate | cytosol | 5.4.2.7 | ANKNCD_02050 | -
sedoheptulose-7-phosphate:D-glyceraldehyde-3-phosphate glyceronetransferase | D-fructose-6-phosphate + D-Erythrose4-phosphate => Glyceraldehyde3-phosphate + Sedoheptulose7-phosphate | cytosol | 2.2.1.2 | - | -

Subsystem: Pentose phosphate pathway